Purine and Pyrimidine Biosynthesis in Ruminococcus gauvreauii DSM 19829
Subsystem of EMBL GEMs Ruminococcus gauvreauii DSM 19829, a genome-scale metabolic model of Ruminococcus gauvreauii DSM 19829. It holds 22 reactions and 23 genes.
The model file names no subsystems; reactions are grouped by the subsystem or pathway that their identifiers have in BiGG, VMH, KEGG or MetaCyc, so a group may be only a fragment of its pathway.

1. Adenylosuccinate synthase (ADSS), EC 6.3.4.4
   L-Aspartate + GTP + IMP → N6-(1,2-Dicarboxyethyl)-AMP + GDP + 2 H+ + Phosphate  (cytosol)
   Genes: WP_028527288.1

2. Adenylsuccinate lyase (ADSL1r), EC 4.3.2.2
   N6-(1,2-Dicarboxyethyl)-AMP ⇌ AMP + Fumarate  (cytosol)
   Genes: WP_028527290.1

3. Adenylosuccinate lyase (ADSL2r), EC 4.3.2.2
   (S)-2-[5-Amino-1-(5-phospho-D-ribosyl)imidazole-4-carboxamido]succinate ⇌ 5-Amino-1-(5-Phospho-D-ribosyl)imidazole-4-carboxamide + Fumarate  (cytosol)
   Genes: WP_028527290.1

4. Phosphoribosylaminoimidazolecarboxamide formyltransferase (AICART), EC 2.1.2.3
   10-Formyltetrahydrofolate + 5-Amino-1-(5-Phospho-D-ribosyl)imidazole-4-carboxamide ⇌ 5-Formamido-1-(5-phospho-D-ribosyl)imidazole-4-carboxamide + 5,6,7,8-Tetrahydrofolate  (cytosol)
   Genes: WP_028527331.1

5. IMP cyclohydrolase (IMPC), EC 3.5.4.10
   H2O + IMP ⇌ 5-Formamido-1-(5-phospho-D-ribosyl)imidazole-4-carboxamide  (cytosol)
   Genes: WP_028527331.1

6. Phosphoribosylglycinamide formyltransferase (GARFT), EC 2.1.2.2
   10-Formyltetrahydrofolate + N1-(5-Phospho-D-ribosyl)glycinamide ⇌ N2-Formyl-N1-(5-phospho-D-ribosyl)glycinamide + H+ + 5,6,7,8-Tetrahydrofolate  (cytosol)
   Genes: WP_044983324.1

7. Phosphoribosylformylglycinamidine synthase (PRFGS), EC 6.3.5.3
   ATP + N2-Formyl-N1-(5-phospho-D-ribosyl)glycinamide + L-Glutamine + H2O → ADP + 2-(Formamido)-N1-(5-phospho-D-ribosyl)acetamidine + L-Glutamate + H+ + Phosphate  (cytosol)
   Genes: WP_028529350.1

8. Phosphoribosylaminoimidazole synthase (PRAIS), EC 6.3.3.1
   ATP + 2-(Formamido)-N1-(5-phospho-D-ribosyl)acetamidine → ADP + 5-amino-1-(5-phospho-D-ribosyl)imidazole + 2 H+ + Phosphate  (cytosol)
   Genes: WP_044983331.1

9. Phosphoribosylaminoimidazole carboxylase (AIRC2), EC 6.3.4.18
   5-amino-1-(5-phospho-D-ribosyl)imidazole + ATP + Bicarbonate → 5-phosphoribosyl-5-carboxyaminoimidazole + ADP + H+ + Phosphate  (cytosol)
   Genes: WP_028528927.1

10. Phosphoribosylaminoimidazole carboxylase (mutase rxn) (AIRC3), EC 5.4.99.18
   5-amino-1-(5-phospho-D-ribosyl)imidazole-4-carboxylate ⇌ 5-phosphoribosyl-5-carboxyaminoimidazole  (cytosol)
   Genes: WP_028528927.1

11. Aspartate carbamoyltransferase (ASPCT), EC 2.1.3.2
   L-Aspartate + Carbamoyl phosphate → N-Carbamoyl-L-aspartate + H+ + Phosphate  (cytosol)
   Genes: WP_028529201.1 and WP_028529202.1

12. Dihydroorotase (DHORTS), EC 3.5.2.3
   (S)-Dihydroorotate + H2O ⇌ N-Carbamoyl-L-aspartate + H+  (cytosol)
   Genes: WP_028529057.1

13. CTP synthase (glutamine) (CTPS2), EC 6.3.4.2
   ATP + L-Glutamine + H2O + UTP → ADP + CTP + L-Glutamate + 2 H+ + Phosphate  (cytosol)
   Genes: WP_028529530.1

14. Dihydoorotic acid dehydrogenase  irreversible (DHORDi), EC 1.3.99.11
   (S)-Dihydroorotate + O2 → Hydrogen peroxide + Orotate  (cytosol)
   Genes: WP_028529060.1 and WP_083963345.1

15. Orotate phosphoribosyltransferase (ORPT), EC 2.4.2.10
   Orotidine 5'-phosphate + Diphosphate ⇌ Orotate + 5-Phospho-alpha-D-ribose 1-diphosphate  (cytosol)
   Genes: WP_028529061.1

16. Glutamine phosphoribosyldiphosphate amidotransferase (GLUPRT), EC 2.4.2.14
   L-Glutamine + H2O + 5-Phospho-alpha-D-ribose 1-diphosphate → L-Glutamate + Diphosphate + 5-Phospho-beta-D-ribosylamine  (cytosol)
   Genes: WP_028529668.1 or WP_044982923.1

17. Phosphoribosylglycinamide synthase (PRAGSr), EC 6.3.4.13
   ATP + Glycine + 5-Phospho-beta-D-ribosylamine ⇌ ADP + N1-(5-Phospho-D-ribosyl)glycinamide + H+ + Phosphate  (cytosol)
   Genes: WP_028529068.1

18. IMP dehydrogenase (IMPD), EC 1.1.1.205
   H2O + IMP + NAD+ → H+ + NADH + Xanthosine 5'-phosphate  (cytosol)
   Genes: WP_028527335.1

19. GMP synthase (GMPS2), EC 6.3.5.2
   ATP + L-Glutamine + H2O + Xanthosine 5'-phosphate → AMP + L-Glutamate + GMP + 2 H+ + Diphosphate  (cytosol)
   Genes: WP_028527534.1 or WP_028527567.1

20. Guanylate kinase  GMPdATP (GK2), EC 2.7.4.8
   DATP + GMP ⇌ DADP + GDP  (cytosol)
   Genes: WP_028527877.1

21. Orotidine-5'-phosphate decarboxylase (OMPDC), EC 4.1.1.23
   H+ + Orotidine 5'-phosphate → CO2 + UMP  (cytosol)
   Genes: WP_028529058.1

22. Phosphoribosylaminoimidazolesuccinocarboxamide synthase (PRASCSi), EC 6.3.2.6
   5-amino-1-(5-phospho-D-ribosyl)imidazole-4-carboxylate + L-Aspartate + ATP → (S)-2-[5-Amino-1-(5-phospho-D-ribosyl)imidazole-4-carboxamido]succinate + ADP + H+ + Phosphate  (cytosol)
   Genes: WP_028527292.1